Mada106 (Talon-Jost/SynCom): beta-alanine biosynthesis I
Organism: an organism or community that the file does not name
3 reactions and 9 genes.

1. Tryptamine:oxygen oxidoreductase(deaminating)(flavin-containing), EC 1.4.3.4, 1.4.3.9
   H2O + O2 + Tryptamine → H2O2 + NH3 + Indoleacetaldehyde  (cytosol)
   Genes: gnl_DSMZ_unitig_0_quiver_consensus_1225161_1226444

2. p-cumic alcohol:NAD+ oxidoreductase, EC 1.2.1.8
   H2O + Betaine aldehyde + NAD → 2 H+ + NADH + BET  (cytosol)
   Genes: gnl_DSMZ_unitig_0_quiver_consensus_1021411_1022844 or gnl_DSMZ_unitig_0_quiver_consensus_1032977_1034404 or gnl_DSMZ_unitig_0_quiver_consensus_1566447_1564852 or gnl_DSMZ_unitig_0_quiver_consensus_1567967_1566525 or gnl_DSMZ_unitig_0_quiver_consensus_2459051_2457636 or gnl_DSMZ_unitig_0_quiver_consensus_2879809_2881311 or gnl_DSMZ_unitig_0_quiver_consensus_3071914_3070475 or gnl_DSMZ_unitig_0_quiver_consensus_3193528_3192083

3. p-Cumic alcohol:NADP+ oxidoreductase, EC 1.2.1.8
   H2O + Betaine aldehyde + NADP ⇌ 2 H+ + NADPH + BET  (cytosol)
   Genes: gnl_DSMZ_unitig_0_quiver_consensus_1021411_1022844 or gnl_DSMZ_unitig_0_quiver_consensus_1032977_1034404 or gnl_DSMZ_unitig_0_quiver_consensus_1566447_1564852 or gnl_DSMZ_unitig_0_quiver_consensus_1567967_1566525 or gnl_DSMZ_unitig_0_quiver_consensus_2459051_2457636 or gnl_DSMZ_unitig_0_quiver_consensus_2879809_2881311 or gnl_DSMZ_unitig_0_quiver_consensus_3071914_3070475 or gnl_DSMZ_unitig_0_quiver_consensus_3193528_3192083